Sulfoquinovose metabolism - Cupriavidus sp. ISTL7
KEGG pathway cupr00566
Organism: Cupriavidus sp. ISTL7 (Prokaryotes > Bacteria > Betaproteobacteria > Cupriavidus)
Derived from the reference map by orthology, which does not show that the pathway is active here.
Only part of this genome's gene assignments is listed here.

[Reactions]
  (2R)-3-Sulfolactate <=> 3-Sulfopyruvate. (2R)-3-Sulfolactate + NAD+ <=> 3-Sulfopyruvate + NADH + H+ (R07136, EC 1.1.1.37). Catalysed by malate dehydrogenase: IC580_09980.
  Links (2R)-3-Sulfolactate and 3-Sulfopyruvate. (2R)-3-Sulfolactate + NADP+ <=> 3-Sulfopyruvate + NADPH + H+ (R07137, EC 1.1.1.338). Catalysed by (2R)-3-sulfolactate dehydrogenase (NADP+): IC580_01025.
